Pentose and glucuronate interconversions in Bacillus cereus G9241
Subsystem of AGORA2 Bacillus cereus G9241, a genome-scale metabolic model of Bacillus cereus G9241, version 2.01. It holds 13 reactions and 26 genes.

reaction | equation | compartment | EC | gene rule | PMID
ABTOXy: L-arabinitol:NADP oxidoreductase | L-arabinitol + NADP+ ⇌ L-arabinose + H+ + NADPH | cytosol | 1.1.1.21 | AQ16_RS20250 or AQ16_RS11985 or AQ16_RS15045 | -
ARAI: L-arabinose isomerase | L-arabinose ⇌ L-Ribulose | cytosol | 5.3.1.4 | AQ16_RS25870 | -
DDGLK: 2-dehydro-3-deoxygluconokinase | 2-Dehydro-3-deoxy-D-gluconate + ATP → 2-Dehydro-3-deoxy-D-gluconate 6-phosphate + ADP + H+ | cytosol | 2.7.1.178, 2.7.1.45 | AQ16_RS09170 | -
DRIBI: D ribose aldose ketose isomerase | D-ribose ⇌ D-ribulose | cytosol | - | AQ16_RS06675 | -
GDPGALP: GDP-L-galactose phosphorylase | phosphate + GDP-L-galactose ⇌ D-galactopyranose 1-phosphate + GDP + H+ | cytosol | - | WP_002194127.1 | -
GLACOR: L-Galactono-1,4-lactone:oxygen 3-oxidoreductase | L-Galactono-1,4-lactone + O2 ⇌ L-ascorbate + Hydrogen peroxide + H+ | cytosol | - | WP_033691158.1 or WP_033692296.1 | -
GLHAH: D-Galactono-1,4-lactone hydroxyacylhydrolase | gamma-D-Galactonolactone + H2O ⇌ D-Galactonate + H+ | cytosol | - | WP_001254065.1 | -
GLRNTPT: ATP:D-galacturonate 1-phosphotransferase | ATP + D-Galacturonate ⇌ ADP + D-Galacturonate 1-phosphate | cytosol | - | WP_001977452.1 or WP_033691747.1 or WP_000537078.1 or WP_001977339.1 or AQ16_RS25725 or AQ16_RS25490 | -
GUI1: glucuronate isomerase (D-glucuronate) | D-glucuronate ⇌ D-Fructuronate | cytosol | 5.3.1.12 | WP_001973358.1 | -
GUI2: glucuronate isomerase (D-galacturonate) | D-Galacturonate ⇌ D-Tagaturonate | cytosol | 5.3.1.12 | WP_001973358.1 | -
UCPGPT: UDP galactose:undecaprenyl-phosphate galactose phosphotransferase | Undecaprenyl phosphate + UDP-D-galactose(2-) ⇌ alpha-D-Galactosyl-diphosphoundecaprenol + UMP | cytosol | - | AQ16_RS04915 or AQ16_RS28445 | -
UDPGDr: UDPglucoseNAD+ oxidoreductase | H2O + 2 NAD+ + UDPglucose ⇌ 3 H+ + 2 NADH + UDP-D-glucuronate | cytosol | 1.1.1.22 | WP_001976976.1 or AQ16_RS10575 or AQ16_RS14530 or WP_001027044.1 or AQ16_RS28740 | -
XYLI1: xylose isomerase | aldehydo-D-xylose ⇌ D-xylulose | cytosol | 5.3.1.5 | WP_000103661.1 or AQ16_RS15885 | -